Biosynthesis of amino acids - Vibrio coralliilyticus RE98
KEGG pathway vcy01230
Organism: Vibrio coralliilyticus RE98 (Prokaryotes > Bacteria > other Gammaproteobacteria > Vibrio)
Projected from a reference pathway through KEGG orthologs, so not all of it need apply to this organism.
Class: Pathway map

Valine/isoleucine biosynthesis, pyruvate => valine / 2-oxobutanoate => isoleucine (module M00019, complete in this genome)
Step 1: Pyruvate => (S)-2-Acetolactate. (S)-2-Acetolactate + CO2 <=> 2 Pyruvate (R00226, EC 2.2.1.6). Catalysed by acetolactate synthase I/II/III large subunit: IX92_01655, IX92_15865, IX92_27325; acetolactate synthase I/III small subunit: ilvH (IX92_01660); acetolactate synthase II small subunit: IX92_15870.
Step 2: (S)-2-Acetolactate <=> 3-Hydroxy-3-methyl-2-oxobutanoic acid (R05071, EC 1.1.1.86). Catalysed by ketol-acid reductoisomerase: IX92_00400.
Step 3: 3-Hydroxy-3-methyl-2-oxobutanoic acid => (R)-2,3-Dihydroxy-3-methylbutanoate. (R)-2,3-Dihydroxy-3-methylbutanoate + NADP+ <=> 3-Hydroxy-3-methyl-2-oxobutanoic acid + NADPH + H+ (R04440, EC 1.1.1.86). Catalysed by ketol-acid reductoisomerase: IX92_00400.
Alternative to steps 2-3: (S)-2-Acetolactate => (R)-2,3-Dihydroxy-3-methylbutanoate. (R)-2,3-Dihydroxy-3-methylbutanoate + NADP+ <=> (S)-2-Acetolactate + NADPH + H+ (R04439, EC 1.1.1.86). Catalysed by ketol-acid reductoisomerase: IX92_00400.
Step 4: (R)-2,3-Dihydroxy-3-methylbutanoate => 3-Methyl-2-oxobutanoic acid. (R)-2,3-Dihydroxy-3-methylbutanoate <=> 3-Methyl-2-oxobutanoic acid + H2O (R04441, EC 4.2.1.9). Catalysed by dihydroxy-acid dehydratase: IX92_15880.
Step 5: 3-Methyl-2-oxobutanoic acid <=> L-Valine. L-Valine + 2-Oxoglutarate <=> 3-Methyl-2-oxobutanoic acid + L-Glutamate (R01214, EC 2.6.1.42). Catalysed by branched-chain amino acid aminotransferase: IX92_15875.
Step 6: New starting compound: 2-Oxobutanoate => (S)-2-Aceto-2-hydroxybutanoate. Pyruvate + 2-Oxobutanoate <=> (S)-2-Aceto-2-hydroxybutanoate + CO2 (R08648, EC 2.2.1.6). Catalysed by acetolactate synthase I/II/III large subunit: IX92_01655, IX92_15865, IX92_27325; acetolactate synthase I/III small subunit: ilvH; acetolactate synthase II small subunit: IX92_15870.
Step 7: (S)-2-Aceto-2-hydroxybutanoate <=> (R)-3-Hydroxy-3-methyl-2-oxopentanoate (R05069, EC 1.1.1.86). Catalysed by ketol-acid reductoisomerase: IX92_00400.
Step 8: (R)-3-Hydroxy-3-methyl-2-oxopentanoate => (R)-2,3-Dihydroxy-3-methylpentanoate. (R)-2,3-Dihydroxy-3-methylpentanoate + NADP+ <=> (R)-3-Hydroxy-3-methyl-2-oxopentanoate + NADPH + H+ (R05068, EC 1.1.1.86). Catalysed by ketol-acid reductoisomerase: IX92_00400.
Step 9: (R)-2,3-Dihydroxy-3-methylpentanoate => (S)-3-Methyl-2-oxopentanoic acid. (R)-2,3-Dihydroxy-3-methylpentanoate <=> (S)-3-Methyl-2-oxopentanoic acid + H2O (R05070, EC 4.2.1.9). Catalysed by dihydroxy-acid dehydratase: IX92_15880.
Step 10: (S)-3-Methyl-2-oxopentanoic acid <=> L-Isoleucine. L-Isoleucine + 2-Oxoglutarate <=> (S)-3-Methyl-2-oxopentanoic acid + L-Glutamate (R02199, EC 2.6.1.42). Catalysed by branched-chain amino acid aminotransferase: IX92_15875.

Lysine biosynthesis, succinyl-DAP pathway, aspartate => lysine (module M00016, complete in this genome)
Step 1: L-Aspartate => 4-Phospho-L-aspartate. ATP + L-Aspartate <=> ADP + 4-Phospho-L-aspartate (R00480, EC 2.7.2.4). Catalysed by aspartate kinase: IX92_01285, IX92_13570, IX92_28075; bifunctional aspartokinase / homoserine dehydrogenase 1: thrA (IX92_01910); bifunctional aspartokinase / homoserine dehydrogenase 2: metL (IX92_15120).
Step 2: 4-Phospho-L-aspartate => L-Aspartate 4-semialdehyde. L-Aspartate 4-semialdehyde + Orthophosphate + NADP+ <=> 4-Phospho-L-aspartate + NADPH + H+ (R02291, EC 1.2.1.11). Catalysed by aspartate-semialdehyde dehydrogenase: IX92_03635, IX92_10310.
Step 3: L-Aspartate 4-semialdehyde => (2S,4S)-4-Hydroxy-2,3,4,5-tetrahydrodipicolinate. L-Aspartate 4-semialdehyde + Pyruvate <=> (2S,4S)-4-Hydroxy-2,3,4,5-tetrahydrodipicolinate + H2O (R10147, EC 4.3.3.7). Catalysed by 4-hydroxy-tetrahydrodipicolinate synthase: IX92_10995.
Step 4: (2S,4S)-4-Hydroxy-2,3,4,5-tetrahydrodipicolinate => 2,3,4,5-Tetrahydrodipicolinate. 2,3,4,5-Tetrahydrodipicolinate + NAD+ + H2O <=> (2S,4S)-4-Hydroxy-2,3,4,5-tetrahydrodipicolinate + NADH + H+ (R04198, EC 1.17.1.8). Catalysed by 4-hydroxy-tetrahydrodipicolinate reductase: IX92_12260. Alternatively: 2,3,4,5-Tetrahydrodipicolinate + NADP+ + H2O <=> (2S,4S)-4-Hydroxy-2,3,4,5-tetrahydrodipicolinate + NADPH + H+ (R04199, EC 1.17.1.8). Catalysed by 4-hydroxy-tetrahydrodipicolinate reductase: IX92_12260.
Step 5: 2,3,4,5-Tetrahydrodipicolinate => N-Succinyl-2-L-amino-6-oxoheptanedioate. Succinyl-CoA + 2,3,4,5-Tetrahydrodipicolinate + H2O <=> CoA + N-Succinyl-2-L-amino-6-oxoheptanedioate (R04365, EC 2.3.1.117). Catalysed by 2,3,4,5-tetrahydropyridine-2,6-dicarboxylate N-succinyltransferase: IX92_02525.
Step 6: N-Succinyl-2-L-amino-6-oxoheptanedioate => N-Succinyl-LL-2,6-diaminoheptanedioate. N-Succinyl-LL-2,6-diaminoheptanedioate + 2-Oxoglutarate <=> N-Succinyl-2-L-amino-6-oxoheptanedioate + L-Glutamate (R04475, EC 2.6.1.17). Catalysed by acetylornithine/N-succinyldiaminopimelate aminotransferase: IX92_14780.
Step 7: N-Succinyl-LL-2,6-diaminoheptanedioate => LL-2,6-Diaminoheptanedioate. N-Succinyl-LL-2,6-diaminoheptanedioate + H2O <=> Succinate + LL-2,6-Diaminoheptanedioate (R02734, EC 3.5.1.18). Catalysed by succinyl-diaminopimelate desuccinylase: IX92_03365.
Step 8: LL-2,6-Diaminoheptanedioate <=> meso-2,6-Diaminoheptanedioate (R02735, EC 5.1.1.7). Catalysed by diaminopimelate epimerase: dapF (IX92_00730).
Step 9: meso-2,6-Diaminoheptanedioate => L-Lysine. meso-2,6-Diaminoheptanedioate <=> L-Lysine + CO2 (R00451, EC 4.1.1.20). Catalysed by diaminopimelate decarboxylase: IX92_00725.

Methionine biosynthesis, aspartate => homoserine => methionine (module M00017, complete in this genome)
Step 1: L-Aspartate => 4-Phospho-L-aspartate. Reaction R00480 (IX92_01285, IX92_13570, IX92_28075, thrA, metL), as in step 1 of module M00016.
Step 2: 4-Phospho-L-aspartate => L-Aspartate 4-semialdehyde. Reaction R02291 (IX92_03635, IX92_10310), as in step 2 of module M00016.
Step 3: L-Aspartate 4-semialdehyde => L-Homoserine. L-Homoserine + NAD+ <=> L-Aspartate 4-semialdehyde + NADH + H+ (R01773, EC 1.1.1.3). Catalysed by bifunctional aspartokinase / homoserine dehydrogenase 1: thrA; bifunctional aspartokinase / homoserine dehydrogenase 2: metL. Alternatively: L-Homoserine + NADP+ <=> L-Aspartate 4-semialdehyde + NADPH + H+ (R01775, EC 1.1.1.3). Catalysed by bifunctional aspartokinase / homoserine dehydrogenase 1: thrA; bifunctional aspartokinase / homoserine dehydrogenase 2: metL.
Step 4: L-Homoserine => O-Succinyl-L-homoserine. Succinyl-CoA + L-Homoserine <=> CoA + O-Succinyl-L-homoserine (R01777, EC 2.3.1.46). Catalysed by homoserine O-acetyltransferase/O-succinyltransferase: IX92_20115; homoserine O-succinyltransferase/O-acetyltransferase: IX92_06480.
Step 5: O-Succinyl-L-homoserine => L-Cystathionine. O-Succinyl-L-homoserine + L-Cysteine <=> L-Cystathionine + Succinate (R03260, EC 2.5.1.48). Catalysed by cystathionine gamma-synthase: IX92_15115.
Step 6: From the product of step 3: L-Homoserine => O-Phospho-L-homoserine. ATP + L-Homoserine <=> ADP + O-Phospho-L-homoserine (R01771, EC 2.7.1.39). Catalysed by homoserine kinase: IX92_01915.
Step 7: O-Phospho-L-homoserine => L-Cystathionine. Reaction R13363. No gene is listed for this step.
Step 8: L-Cystathionine => L-Homocysteine. L-Cystathionine + H2O <=> L-Homocysteine + Ammonia + Pyruvate (R01286, EC 4.4.1.13). Catalysed by cysteine-S-conjugate beta-lyase: IX92_09395; cysteine-S-conjugate beta-lyase: IX92_24635.
Step 9: L-Homocysteine => L-Methionine. 5-Methyltetrahydrofolate + L-Homocysteine <=> Tetrahydrofolate + L-Methionine (R00946, EC 2.1.1.13). Catalysed by 5-methyltetrahydrofolate--homocysteine methyltransferase: IX92_01020. Alternatively: 5-Methyltetrahydropteroyltri-L-glutamate + L-Homocysteine <=> Tetrahydropteroyltri-L-glutamate + L-Methionine (R04405, EC 2.1.1.14). Catalysed by 5-methyltetrahydropteroyltriglutamate--homocysteine methyltransferase: IX92_05115, IX92_05920.

Histidine biosynthesis, PRPP => histidine (module M00026, complete in this genome)
Step 1: 5-Phospho-alpha-D-ribose 1-diphosphate => 1-(5-Phospho-D-ribosyl)-ATP. 1-(5-Phospho-D-ribosyl)-ATP + Diphosphate <=> ATP + 5-Phospho-alpha-D-ribose 1-diphosphate (R01071, EC 2.4.2.17). Catalysed by ATP phosphoribosyltransferase: hisG (IX92_09535).
Step 2: 1-(5-Phospho-D-ribosyl)-ATP => Phosphoribosyl-AMP. 1-(5-Phospho-D-ribosyl)-ATP + H2O <=> Phosphoribosyl-AMP + Diphosphate (R04035, EC 3.6.1.31). Catalysed by phosphoribosyl-AMP cyclohydrolase / phosphoribosyl-ATP pyrophosphohydrolase: IX92_09500.
Step 3: Phosphoribosyl-AMP => 5-(5-Phospho-D-ribosylaminoformimino)-1-(5-phosphoribosyl)-imidazole-4-carboxamide. Phosphoribosyl-AMP + H2O <=> 5-(5-Phospho-D-ribosylaminoformimino)-1-(5-phosphoribosyl)-imidazole-4-carboxamide (R04037, EC 3.5.4.19). Catalysed by phosphoribosyl-AMP cyclohydrolase / phosphoribosyl-ATP pyrophosphohydrolase: IX92_09500.
Step 4: 5-(5-Phospho-D-ribosylaminoformimino)-1-(5-phosphoribosyl)-imidazole-4-carboxamide <=> N-(5'-Phospho-D-1'-ribulosylformimino)-5-amino-1-(5''-phospho-D-ribosyl)-4-imidazolecarboxamide (R04640, EC 5.3.1.16). Catalysed by phosphoribosylformimino-5-aminoimidazole carboxamide ribotide isomerase: IX92_09510.
Step 5: N-(5'-Phospho-D-1'-ribulosylformimino)-5-amino-1-(5''-phospho-D-ribosyl)-4-imidazolecarboxamide => D-erythro-1-(Imidazol-4-yl)glycerol 3-phosphate. N-(5'-Phospho-D-1'-ribulosylformimino)-5-amino-1-(5''-phospho-D-ribosyl)-4-imidazolecarboxamide + L-Glutamine <=> D-erythro-1-(Imidazol-4-yl)glycerol 3-phosphate + 1-(5'-Phosphoribosyl)-5-amino-4-imidazolecarboxamide + L-Glutamate (R04558, EC 4.3.2.10). Catalysed by imidazole glycerol-phosphate synthase subunit HisF: IX92_09505; imidazole glycerol-phosphate synthase subunit HisH: IX92_09515.
Step 6: D-erythro-1-(Imidazol-4-yl)glycerol 3-phosphate => 3-(Imidazol-4-yl)-2-oxopropyl phosphate. D-erythro-1-(Imidazol-4-yl)glycerol 3-phosphate <=> 3-(Imidazol-4-yl)-2-oxopropyl phosphate + H2O (R03457, EC 4.2.1.19). Catalysed by imidazoleglycerol-phosphate dehydratase / histidinol-phosphatase: IX92_09520.
Step 7: 3-(Imidazol-4-yl)-2-oxopropyl phosphate => L-Histidinol phosphate. L-Histidinol phosphate + 2-Oxoglutarate <=> 3-(Imidazol-4-yl)-2-oxopropyl phosphate + L-Glutamate (R03243, EC 2.6.1.9). Catalysed by histidinol-phosphate aminotransferase: IX92_09525, IX92_17670.
Step 8: L-Histidinol phosphate => L-Histidinol. L-Histidinol phosphate + H2O <=> L-Histidinol + Orthophosphate (R03013, EC 3.1.3.15). Catalysed by imidazoleglycerol-phosphate dehydratase / histidinol-phosphatase: IX92_09520.
Step 9: L-Histidinol => L-Histidinal. L-Histidinol + NAD+ <=> L-Histidinal + NADH + H+ (R03012, EC 1.1.1.23). Catalysed by histidinol dehydrogenase: hisD (IX92_09530).
Step 10: L-Histidinal => L-Histidine. L-Histidinal + H2O + NAD+ <=> L-Histidine + NADH + H+ (R01163, EC 1.1.1.23). Catalysed by histidinol dehydrogenase: hisD.

Shikimate pathway, phosphoenolpyruvate + erythrose-4P => chorismate (module M00022, complete in this genome)
Step 1: Phosphoenolpyruvate + D-Erythrose 4-phosphate => 2-Dehydro-3-deoxy-D-arabino-heptonate 7-phosphate. Phosphoenolpyruvate + D-Erythrose 4-phosphate + H2O <=> 2-Dehydro-3-deoxy-D-arabino-heptonate 7-phosphate + Orthophosphate (R01826, EC 2.5.1.54). Catalysed by 3-deoxy-7-phosphoheptulonate synthase: IX92_02125, IX92_06785, IX92_23135.
Step 2: 2-Dehydro-3-deoxy-D-arabino-heptonate 7-phosphate => 3-Dehydroquinate. 2-Dehydro-3-deoxy-D-arabino-heptonate 7-phosphate <=> 3-Dehydroquinate + Orthophosphate (R03083, EC 4.2.3.4). Catalysed by 3-dehydroquinate synthase: IX92_14145.
Step 3: 3-Dehydroquinate => 3-Dehydroshikimate. 3-Dehydroquinate <=> 3-Dehydroshikimate + H2O (R03084, EC 4.2.1.10). Catalysed by 3-dehydroquinate dehydratase II: IX92_14935.
Step 4: 3-Dehydroshikimate => Shikimate. Shikimate + NADP+ <=> 3-Dehydroshikimate + NADPH + H+ (R02413, EC 1.1.1.25). Catalysed by shikimate dehydrogenase: IX92_15745.
Step 5: Shikimate => Shikimate 3-phosphate. ATP + Shikimate <=> ADP + Shikimate 3-phosphate (R02412, EC 2.7.1.71). Catalysed by shikimate kinase: aroK (IX92_14150).
Step 6: Shikimate 3-phosphate => 5-O-(1-Carboxyvinyl)-3-phosphoshikimate. Phosphoenolpyruvate + Shikimate 3-phosphate <=> Orthophosphate + 5-O-(1-Carboxyvinyl)-3-phosphoshikimate (R03460, EC 2.5.1.19). Catalysed by 3-phosphoshikimate 1-carboxyvinyltransferase: IX92_10125.
Step 7: 5-O-(1-Carboxyvinyl)-3-phosphoshikimate => Chorismate. 5-O-(1-Carboxyvinyl)-3-phosphoshikimate <=> Chorismate + Orthophosphate (R01714, EC 4.2.3.5). Catalysed by chorismate synthase: IX92_03580.

Tryptophan biosynthesis, chorismate => tryptophan (module M00023, complete in this genome)
Step 1: Chorismate => Anthranilate. Chorismate + Ammonia <=> Anthranilate + Pyruvate + H2O (R00985, EC 4.1.3.27). Catalysed by anthranilate synthase component I: IX92_05330; anthranilate synthase component II: IX92_05325. Alternatively: Chorismate + L-Glutamine <=> Anthranilate + Pyruvate + L-Glutamate (R00986, EC 4.1.3.27). Catalysed by anthranilate synthase component I: IX92_05330; anthranilate synthase component II: IX92_05325.
Step 2: Anthranilate => N-(5-Phospho-D-ribosyl)anthranilate. N-(5-Phospho-D-ribosyl)anthranilate + Diphosphate <=> Anthranilate + 5-Phospho-alpha-D-ribose 1-diphosphate (R01073, EC 2.4.2.18). Catalysed by anthranilate phosphoribosyltransferase: IX92_05320.
Step 3: N-(5-Phospho-D-ribosyl)anthranilate <=> 1-(2-Carboxyphenylamino)-1-deoxy-D-ribulose 5-phosphate (R03509, EC 5.3.1.24). Catalysed by indole-3-glycerol phosphate synthase / phosphoribosylanthranilate isomerase: IX92_05315.
Step 4: 1-(2-Carboxyphenylamino)-1-deoxy-D-ribulose 5-phosphate => Indoleglycerol phosphate. 1-(2-Carboxyphenylamino)-1-deoxy-D-ribulose 5-phosphate <=> Indoleglycerol phosphate + CO2 + H2O (R03508, EC 4.1.1.48). Catalysed by indole-3-glycerol phosphate synthase / phosphoribosylanthranilate isomerase: IX92_05315.
Step 5: Indoleglycerol phosphate => L-Tryptophan. L-Serine + Indoleglycerol phosphate <=> L-Tryptophan + D-Glyceraldehyde 3-phosphate + H2O (R02722, EC 4.2.1.20). Catalysed by tryptophan synthase alpha chain: IX92_05305; tryptophan synthase beta chain: IX92_05310.

Glycolysis, core module involving three-carbon compounds (module M00002, complete in this genome)
Step 1: Glycerone phosphate <=> D-Glyceraldehyde 3-phosphate. D-Glyceraldehyde 3-phosphate <=> Glycerone phosphate (R01015, EC 5.3.1.1). Catalysed by triosephosphate isomerase (TIM): IX92_14045.
Step 2: D-Glyceraldehyde 3-phosphate <=> 3-Phospho-D-glyceroyl phosphate. D-Glyceraldehyde 3-phosphate + Orthophosphate + NAD+ <=> 3-Phospho-D-glyceroyl phosphate + NADH + H+ (R01061, EC 1.2.1.12). Catalysed by glyceraldehyde 3-phosphate dehydrogenase (phosphorylating): IX92_10195, IX92_22125.
Step 3: 3-Phospho-D-glyceroyl phosphate <=> 3-Phospho-D-glycerate. ATP + 3-Phospho-D-glycerate <=> ADP + 3-Phospho-D-glyceroyl phosphate (R01512, EC 2.7.2.3). Catalysed by phosphoglycerate kinase: IX92_13245.
Step 4: 3-Phospho-D-glycerate <=> 2-Phospho-D-glycerate. 2-Phospho-D-glycerate <=> 3-Phospho-D-glycerate (R01518, EC 5.4.2.12). Catalysed by 2,3-bisphosphoglycerate-independent phosphoglycerate mutase: IX92_13915.
Step 5: 2-Phospho-D-glycerate <=> Phosphoenolpyruvate. 2-Phospho-D-glycerate <=> Phosphoenolpyruvate + H2O (R00658, EC 4.2.1.11). Catalysed by enolase 1/2/3: eno (IX92_01820).
Step 6: Phosphoenolpyruvate => Pyruvate. ATP + Pyruvate <=> ADP + Phosphoenolpyruvate (R00200, EC 2.7.1.40). Catalysed by pyruvate kinase: IX92_04320, IX92_13200.

Ornithine biosynthesis, glutamate => ornithine (module M00028, complete in this genome)
Step 1: L-Glutamate => N-Acetyl-L-glutamate. Acetyl-CoA + L-Glutamate <=> CoA + N-Acetyl-L-glutamate (R00259, EC 2.3.1.1). Catalysed by argininosuccinate lyase / amino-acid N-acetyltransferase: IX92_14205; amino-acid N-acetyltransferase: IX92_02715; N-acetylglutamate synthase: IX92_17125.
Step 2: N-Acetyl-L-glutamate => N-Acetyl-L-glutamate 5-phosphate. ATP + N-Acetyl-L-glutamate <=> ADP + N-Acetyl-L-glutamate 5-phosphate (R02649, EC 2.7.2.8). Catalysed by acetylglutamate kinase: IX92_14215.
Step 3: N-Acetyl-L-glutamate 5-phosphate => N-Acetyl-L-glutamate 5-semialdehyde. N-Acetyl-L-glutamate 5-semialdehyde + Orthophosphate + NADP+ <=> N-Acetyl-L-glutamate 5-phosphate + NADPH + H+ (R03443, EC 1.2.1.38). Catalysed by N-acetyl-gamma-glutamyl-phosphate reductase: IX92_14220.
Step 4: N-Acetyl-L-glutamate 5-semialdehyde => N-Acetylornithine. N-Acetylornithine + 2-Oxoglutarate <=> N-Acetyl-L-glutamate 5-semialdehyde + L-Glutamate (R02283, EC 2.6.1.11). Catalysed by acetylornithine/N-succinyldiaminopimelate aminotransferase: IX92_14780.
Step 5: N-Acetylornithine => L-Ornithine. N-Acetylornithine + H2O <=> Acetate + L-Ornithine (R00669, EC 3.5.1.16). Catalysed by acetylornithine deacetylase: IX92_14225.

Pentose phosphate pathway, non-oxidative phase, fructose-6P => ribose-5P (module M00007, complete in this genome)
Step 1: D-Fructose 6-phosphate + D-Glyceraldehyde 3-phosphate <=> D-Erythrose 4-phosphate + D-Xylulose 5-phosphate (R01067, EC 2.2.1.1). Catalysed by transketolase: IX92_13255, IX92_20895.
Step 2: D-Erythrose 4-phosphate + D-Fructose 6-phosphate <=> Sedoheptulose 7-phosphate + D-Glyceraldehyde 3-phosphate. Sedoheptulose 7-phosphate + D-Glyceraldehyde 3-phosphate <=> D-Erythrose 4-phosphate + D-Fructose 6-phosphate (R08575, EC 2.2.1.2). Catalysed by transaldolase: IX92_20890.
Step 3: Sedoheptulose 7-phosphate + D-Glyceraldehyde 3-phosphate <=> D-Ribose 5-phosphate + D-Xylulose 5-phosphate (R01641, EC 2.2.1.1). Catalysed by transketolase: IX92_13255, IX92_20895.
Step 4: D-Xylulose 5-phosphate <=> D-Ribulose 5-phosphate. D-Ribulose 5-phosphate <=> D-Xylulose 5-phosphate (R01529, EC 5.1.3.1). Catalysed by ribulose-phosphate 3-epimerase: IX92_14130.
Step 5: D-Ribulose 5-phosphate <=> D-Ribose 5-phosphate. D-Ribose 5-phosphate <=> D-Ribulose 5-phosphate (R01056, EC 5.3.1.6). Catalysed by ribose 5-phosphate isomerase A: IX92_01680.

Serine biosynthesis, glycerate-3P => serine (module M00020, complete in this genome)
Step 1: 3-Phospho-D-glycerate <=> 3-Phosphonooxypyruvate. 3-Phospho-D-glycerate + NAD+ <=> 3-Phosphonooxypyruvate + NADH + H+ (R01513, EC 1.1.1.95). Catalysed by D-3-phosphoglycerate dehydrogenase / 2-oxoglutarate reductase: IX92_01675, IX92_22390.
Step 2: 3-Phosphonooxypyruvate <=> O-Phospho-L-serine. O-Phospho-L-serine + 2-Oxoglutarate <=> 3-Phosphonooxypyruvate + L-Glutamate (R04173, EC 2.6.1.52). Catalysed by phosphoserine aminotransferase: IX92_05080.
Step 3: O-Phospho-L-serine => L-Serine. O-Phospho-L-serine + H2O <=> L-Serine + Orthophosphate (R00582, EC 3.1.3.3). Catalysed by phosphoserine phosphatase: IX92_12160.

Phenylalanine biosynthesis, chorismate => phenylpyruvate => phenylalanine (module M00024, complete in this genome)
Step 1: Chorismate <=> Prephenate (R01715, EC 5.4.99.5). Catalysed by chorismate mutase: IX92_20110; chorismate mutase / prephenate dehydratase: pheA (IX92_02175); chorismate mutase / prephenate dehydrogenase: tyrA (IX92_02130).
Step 2: Prephenate => Phenylpyruvate. Prephenate <=> Phenylpyruvate + H2O + CO2 (R01373, EC 4.2.1.51, 4.2.1.91). Catalysed by cyclohexadienyl dehydratase: IX92_00080; chorismate mutase / prephenate dehydratase: pheA.
Step 3: Phenylpyruvate => L-Phenylalanine. L-Phenylalanine + 2-Oxoglutarate <=> Phenylpyruvate + L-Glutamate (R00694, EC 2.6.1.1, 2.6.1.57, 2.6.1.9). Catalysed by aspartate aminotransferase: IX92_19790; histidinol-phosphate aminotransferase: IX92_09525, IX92_17670; aromatic-amino-acid transaminase: IX92_05460.

Tyrosine biosynthesis, chorismate => HPP => tyrosine (module M00025, complete in this genome)
Step 1: Chorismate => Prephenate. Reaction R01715 (IX92_20110, pheA, tyrA), as in step 1 of module M00024.
Step 2: Prephenate => 3-(4-Hydroxyphenyl)pyruvate. Prephenate + NAD+ <=> 3-(4-Hydroxyphenyl)pyruvate + CO2 + NADH + H+ (R01728, EC 1.3.1.12). Catalysed by chorismate mutase / prephenate dehydrogenase: tyrA.
Step 3: 3-(4-Hydroxyphenyl)pyruvate => L-Tyrosine. L-Tyrosine + 2-Oxoglutarate <=> 3-(4-Hydroxyphenyl)pyruvate + L-Glutamate (R00734, EC 2.6.1.1, 2.6.1.57, 2.6.1.9). Catalysed by aspartate aminotransferase: IX92_19790; histidinol-phosphate aminotransferase: IX92_09525, IX92_17670; aromatic-amino-acid transaminase: IX92_05460.

Citrate cycle, first carbon oxidation, oxaloacetate => 2-oxoglutarate (module M00010, complete in this genome)
Step 1: Oxaloacetate + Acetyl-CoA => Citrate. Citrate + CoA <=> Acetyl-CoA + H2O + Oxaloacetate (R00351, EC 2.3.3.1, 2.3.3.5). Catalysed by citrate synthase: gltA (IX92_03195); 2-methylcitrate synthase: IX92_06665.
Step 2: Citrate => Isocitrate. Citrate <=> cis-Aconitate + H2O (R01325, EC 4.2.1.3). Catalysed by aconitate hydratase 2 / 2-methylisocitrate dehydratase: IX92_12785. Then: Isocitrate <=> cis-Aconitate + H2O (R01900, EC 4.2.1.3). Catalysed by aconitate hydratase 2 / 2-methylisocitrate dehydratase: IX92_12785. Alternatively: Citrate <=> Isocitrate (R01324, EC 4.2.1.3). Catalysed by aconitate hydratase 2 / 2-methylisocitrate dehydratase: IX92_12785.
Step 3: Isocitrate => 2-Oxoglutarate. Isocitrate + NADP+ <=> Oxalosuccinate + NADPH + H+ (R01899, EC 1.1.1.42). Catalysed by isocitrate dehydrogenase: IX92_09985. Then: Oxalosuccinate <=> 2-Oxoglutarate + CO2 (R00268, EC 1.1.1.42). Catalysed by isocitrate dehydrogenase: IX92_09985. Alternatively: Isocitrate + NADP+ <=> 2-Oxoglutarate + CO2 + NADPH + H+ (R00267, EC 1.1.1.42). Catalysed by isocitrate dehydrogenase: IX92_09985.

Proline biosynthesis, glutamate => proline (module M00015, complete in this genome)
Step 1: L-Glutamate => L-Glutamyl 5-phosphate. ATP + L-Glutamate <=> ADP + L-Glutamyl 5-phosphate (R00239, EC 2.7.2.11). Catalysed by glutamate 5-kinase: IX92_11970.
Step 2: L-Glutamyl 5-phosphate => L-Glutamate 5-semialdehyde. L-Glutamate 5-semialdehyde + Orthophosphate + NADP+ <=> L-Glutamyl 5-phosphate + NADPH + H+ (R03313, EC 1.2.1.41). Catalysed by glutamate-5-semialdehyde dehydrogenase: IX92_11965.
Step 3: L-Glutamate 5-semialdehyde => (S)-1-Pyrroline-5-carboxylate. L-Glutamate 5-semialdehyde <=> (S)-1-Pyrroline-5-carboxylate + H2O (R03314). Non-enzymatic.
Step 4: (S)-1-Pyrroline-5-carboxylate => L-Proline. L-Proline + NADP+ <=> (S)-1-Pyrroline-5-carboxylate + NADPH + H+ (R01251, EC 1.5.1.2). Catalysed by pyrroline-5-carboxylate reductase: IX92_13315.

Arginine biosynthesis, ornithine => arginine (module M00844, complete in this genome)
Step 1: Carbamoyl phosphate + L-Ornithine => L-Citrulline. Carbamoyl phosphate + L-Ornithine <=> Orthophosphate + L-Citrulline (R01398, EC 2.1.3.3). Catalysed by ornithine carbamoyltransferase: IX92_01190, IX92_14860.
Step 2: L-Citrulline + L-Aspartate => N-(L-Arginino)succinate. ATP + L-Citrulline + L-Aspartate <=> AMP + Diphosphate + N-(L-Arginino)succinate (R01954, EC 6.3.4.5). Catalysed by argininosuccinate synthase: IX92_14210.
Step 3: N-(L-Arginino)succinate => L-Arginine + Fumarate. N-(L-Arginino)succinate <=> Fumarate + L-Arginine (R01086, EC 4.3.2.1). Catalysed by argininosuccinate lyase / amino-acid N-acetyltransferase: IX92_14205.

Cysteine biosynthesis, serine => cysteine (module M00021, complete in this genome)
Step 1: L-Serine => O-Acetyl-L-serine. L-Serine + Acetyl-CoA <=> O-Acetyl-L-serine + CoA (R00586, EC 2.3.1.30). Catalysed by serine O-acetyltransferase: cysE (IX92_15025), IX92_23065.
Step 2: O-Acetyl-L-serine + Hydrogen sulfide => L-Cysteine. O-Acetyl-L-serine + Hydrogen sulfide <=> L-Cysteine + Acetate (R00897, EC 2.5.1.47). Catalysed by cysteine synthase: IX92_04460, IX92_11525.

Isoleucine biosynthesis, pyruvate => 2-oxobutanoate (module M00535, partly present)
Step 1: Pyruvate => (R)-2-Methylmalate. Reaction R07399. No gene is listed for this step.
Step 2: (R)-2-Methylmalate => 2-Methylmaleate. (R)-2-Methylmalate <=> 2-Methylmaleate + H2O (R03896, EC 4.2.1.35). Catalysed by 3-isopropylmalate/(R)-2-methylmalate dehydratase large subunit: IX92_01615; 3-isopropylmalate/(R)-2-methylmalate dehydratase small subunit: leuD (IX92_01610).
Step 3: 2-Methylmaleate => D-erythro-3-Methylmalate. 2-Methylmaleate + H2O <=> D-erythro-3-Methylmalate (R03898, EC 4.2.1.35). Catalysed by 3-isopropylmalate/(R)-2-methylmalate dehydratase large subunit: IX92_01615; 3-isopropylmalate/(R)-2-methylmalate dehydratase small subunit: leuD.
Step 4: D-erythro-3-Methylmalate => 2-Oxobutanoate. 2-Oxobutanoate + CO2 + NADH + H+ <=> D-erythro-3-Methylmalate + NAD+ (R00994, EC 1.1.1.85). Catalysed by 3-isopropylmalate dehydrogenase: IX92_01620.

Cysteine biosynthesis, methionine => cysteine (module M00609, partly present)
Step 1: L-Methionine => S-Adenosyl-L-methionine. Orthophosphate + Diphosphate + S-Adenosyl-L-methionine <=> ATP + L-Methionine + H2O (R00177, EC 2.5.1.6). Catalysed by S-adenosylmethionine synthetase: IX92_13260.
Step 2: S-Adenosyl-L-methionine => S-Adenosyl-L-homocysteine. Reaction R10404. No gene is listed for this step.
Step 3: S-Adenosyl-L-homocysteine => S-Ribosyl-L-homocysteine. S-Adenosyl-L-homocysteine + H2O <=> S-Ribosyl-L-homocysteine + Adenine (R00194, EC 3.2.2.9). Catalysed by adenosylhomocysteine nucleosidase: IX92_01940.
Step 4: S-Ribosyl-L-homocysteine => L-Homocysteine. S-Ribosyl-L-homocysteine <=> (S)-4,5-Dihydroxypentane-2,3-dione + L-Homocysteine (R01291, EC 4.4.1.21). Catalysed by S-ribosylhomocysteine lyase: IX92_01375.
Step 5: L-Homocysteine => L-Cystathionine. Reaction R10305. No gene is listed for this step.
Step 6: L-Cystathionine => L-Cysteine. Reaction R01001. No gene is listed for this step.

Formaldehyde assimilation, ribulose monophosphate pathway (module M00345, partly present)
Step 1: D-Ribulose 5-phosphate + Formaldehyde <=> D-arabino-Hex-3-ulose 6-phosphate. Reaction R05338. No gene is listed for this step.
Step 2: D-arabino-Hex-3-ulose 6-phosphate <=> D-Fructose 6-phosphate. Reaction R05339. No gene is listed for this step.
Step 3: D-Fructose 6-phosphate <=> D-Fructose 1,6-bisphosphate. ATP + D-Fructose 6-phosphate <=> ADP + D-Fructose 1,6-bisphosphate (R00756, EC 2.7.1.11). Catalysed by 6-phosphofructokinase 1: IX92_14085.
Step 4: D-Fructose 1,6-bisphosphate <=> D-Glyceraldehyde 3-phosphate. D-Fructose 1,6-bisphosphate <=> Glycerone phosphate + D-Glyceraldehyde 3-phosphate (R01068, EC 4.1.2.13). Catalysed by fructose-bisphosphate aldolase, class II: IX92_08925, IX92_13240.

Further reactions
N-Acetyl-L-citrulline => L-Citrulline. N-Acetyl-L-citrulline + H2O <=> Acetate + L-Citrulline (R09107, EC 3.5.1.16). Catalysed by acetylornithine deacetylase: IX92_14225.
L-Threonine => 2-Oxobutanoate. L-Threonine <=> 2-Oxobutanoate + Ammonia (R00996, EC 4.3.1.19). Catalysed by threonine dehydratase: IX92_15885.
O-Phospho-L-homoserine => L-Threonine. O-Phospho-L-homoserine + H2O <=> L-Threonine + Orthophosphate (R01466, EC 4.2.3.1). Catalysed by threonine synthase: IX92_01920.
Prephenate => L-Arogenate. Oxaloacetate + L-Arogenate <=> L-Aspartate + Prephenate (R01731, EC 2.6.1.57). Catalysed by aromatic-amino-acid transaminase: IX92_05460.
L-Arogenate => L-Phenylalanine. L-Arogenate <=> L-Phenylalanine + H2O + CO2 (R00691, EC 4.2.1.51, 4.2.1.91). Catalysed by cyclohexadienyl dehydratase: IX92_00080; chorismate mutase / prephenate dehydratase: pheA.
D-Ribose 5-phosphate => 5-Phospho-alpha-D-ribose 1-diphosphate. ATP + D-Ribose 5-phosphate <=> AMP + 5-Phospho-alpha-D-ribose 1-diphosphate (R01049, EC 2.7.6.1). Catalysed by ribose-phosphate pyrophosphokinase: IX92_11105.
L-Aspartate 4-semialdehyde => L-2,4-Diaminobutanoate. L-Glutamate + L-Aspartate 4-semialdehyde <=> 2-Oxoglutarate + L-2,4-Diaminobutanoate (R06977, EC 2.6.1.76). Catalysed by diaminobutyrate-2-oxoglutarate transaminase: IX92_08265, IX92_28070.
3-Methyl-2-oxobutanoic acid => alpha-Isopropylmalate. alpha-Isopropylmalate + CoA <=> Acetyl-CoA + 3-Methyl-2-oxobutanoic acid + H2O (R01213, EC 2.3.3.13). Catalysed by 2-isopropylmalate synthase: IX92_01625.
alpha-Isopropylmalate => (2R,3S)-3-Isopropylmalate. (2R,3S)-3-Isopropylmalate <=> alpha-Isopropylmalate (R10170, EC 4.2.1.33). Catalysed by 3-isopropylmalate/(R)-2-methylmalate dehydratase large subunit: IX92_01615; 3-isopropylmalate/(R)-2-methylmalate dehydratase small subunit: leuD.
(2R,3S)-3-Isopropylmalate => 4-Methyl-2-oxopentanoate. (2R,3S)-3-Isopropylmalate + NAD+ <=> 4-Methyl-2-oxopentanoate + CO2 + NADH + H+ (R10052, EC 1.1.1.85). Catalysed by 3-isopropylmalate dehydrogenase: IX92_01620.
L-Aspartate <=> Oxaloacetate. L-Aspartate + 2-Oxoglutarate <=> Oxaloacetate + L-Glutamate (R00355, EC 2.6.1.1). Catalysed by aspartate aminotransferase: IX92_19790.
L-Aspartate => L-Asparagine. ATP + L-Aspartate + L-Glutamine + H2O <=> AMP + Diphosphate + L-Asparagine + L-Glutamate (R00578, EC 6.3.5.4). Catalysed by asparagine synthase (glutamine-hydrolysing): asnB (IX92_03120), IX92_15265.
L-Glutamate => L-Glutamine. ATP + L-Glutamate + Ammonia <=> ADP + Orthophosphate + L-Glutamine (R00253, EC 6.3.1.2). Catalysed by glutamine synthetase: glnA (IX92_15675).
L-Glutamine => L-Glutamate. 2 L-Glutamate + NADP+ <=> L-Glutamine + 2-Oxoglutarate + NADPH + H+ (R00114, EC 1.4.1.13). Catalysed by glutamate synthase (NADPH) large chain: IX92_12480, gltB (IX92_12490); glutamate synthase (NADPH) small chain: gltD (IX92_12485), IX92_12495.
L-Threonine <=> Glycine. L-Threonine <=> Glycine + Acetaldehyde (R00751, EC 4.1.2.48). Catalysed by threonine aldolase: IX92_21495.
Glycine <=> L-Serine. 5,10-Methylenetetrahydrofolate + Glycine + H2O <=> Tetrahydrofolate + L-Serine (R00945, EC 2.1.2.1). Catalysed by glycine hydroxymethyltransferase: glyA (IX92_11650), glyA (IX92_17980).
L-Serine => Pyruvate. L-Serine <=> Pyruvate + Ammonia (R00220, EC 4.3.1.17, 4.3.1.19). Catalysed by L-serine dehydratase: IX92_05510, IX92_21550; threonine dehydratase: IX92_15885.
2-Oxoglutarate <=> L-Glutamate. L-Alanine + 2-Oxoglutarate <=> Pyruvate + L-Glutamate (R00258, EC 2.6.1.2). Catalysed by alanine-synthesizing transaminase: IX92_04400.
(S)-1-Pyrroline-5-carboxylate => L-Proline. L-Proline + NAD+ <=> (S)-1-Pyrroline-5-carboxylate + NADH + H+ (R01248, EC 1.5.1.2). Catalysed by pyrroline-5-carboxylate reductase: IX92_13315.
O-Phospho-L-serine => L-Cysteine. O-Phospho-L-serine + Hydrogen sulfide <=> L-Cysteine + Orthophosphate (R07274, EC 2.5.1.47). Catalysed by cysteine synthase: IX92_04460, IX92_11525.
L-Phenylalanine => L-Tyrosine. Tetrahydrobiopterin + L-Phenylalanine + Oxygen <=> Dihydrobiopterin + L-Tyrosine + H2O (R01795, EC 1.14.16.1). Catalysed by phenylalanine-4-hydroxylase: phhA (IX92_21755).
L-Histidinol => L-Histidine. L-Histidinol + 2 NAD+ + H2O <=> L-Histidine + 2 NADH + 2 H+ (R01158, EC 1.1.1.23). Catalysed by histidinol dehydrogenase: hisD.
L-Leucine <=> 4-Methyl-2-oxopentanoate. L-Leucine + 2-Oxoglutarate <=> 4-Methyl-2-oxopentanoate + L-Glutamate (R01090, EC 2.6.1.42). Catalysed by branched-chain amino acid aminotransferase: IX92_15875.

Modules complete in this genome
Valine/isoleucine biosynthesis, pyruvate => valine / 2-oxobutanoate => isoleucine (M00019)
Serine biosynthesis, glycerate-3P => serine (M00020)
Cysteine biosynthesis, serine => cysteine (M00021)
Shikimate pathway, phosphoenolpyruvate + erythrose-4P => chorismate (M00022)
Tryptophan biosynthesis, chorismate => tryptophan (M00023)
Phenylalanine biosynthesis, chorismate => phenylpyruvate => phenylalanine (M00024)
Tyrosine biosynthesis, chorismate => HPP => tyrosine (M00025)
Histidine biosynthesis, PRPP => histidine (M00026)
Ornithine biosynthesis, glutamate => ornithine (M00028)
Citrate cycle, first carbon oxidation, oxaloacetate => 2-oxoglutarate (M00010)
Glycolysis, core module involving three-carbon compounds (M00002)
PRPP biosynthesis, ribose-5P => PRPP (M00005)
Pentose phosphate pathway, non-oxidative phase, fructose-6P => ribose-5P (M00007)
Proline biosynthesis, glutamate => proline (M00015)
Lysine biosynthesis, succinyl-DAP pathway, aspartate => lysine (M00016)
Methionine biosynthesis, aspartate => homoserine => methionine (M00017)
Threonine biosynthesis, aspartate => homoserine => threonine (M00018)
Isoleucine biosynthesis, threonine => 2-oxobutanoate => isoleucine (M00570)
Leucine biosynthesis, 2-oxoisovalerate => 2-oxoisocaproate (M00432)
Arginine biosynthesis, ornithine => arginine (M00844)
